Cardiolipin Biosynthesis CL(i-16:0/17:0/a-17:0/24:0) (PW323675)

Organism: Mus musculus
Category: Metabolic
Propagated by homology from PW239662

Description
Cardiolipin (CL) is an important component of the inner mitochondrial membrane where it constitutes about 20% of the total lipid composition. It is essential for the optimal function of numerous enzymes that are involved in mitochondrial energy metabolism (Wikipedia). Cardiolipin biosynthesis occurs mainly in the mitochondria, but there also exists an alternative synthesis route for CDP-diacylglycerol that takes place in the endoplasmic reticulum. This second route may supplement this pathway. All membrane-localized enzymes are coloured dark green in the image. First, dihydroxyacetone phosphate (or glycerone phosphate) from glycolysis is used by the cytosolic enzyme glycerol-3-phosphate dehydrogenase [NAD(+)] to synthesize sn-glycerol 3-phosphate. Second, the mitochondrial outer membrane enzyme glycerol-3-phosphate acyltransferase esterifies an acyl-group to the sn-1 position of sn-glycerol 3-phosphate to form 1-acyl-sn-glycerol 3-phosphate (lysophosphatidic acid or LPA). Third, the enzyme 1-acyl-sn-glycerol-3-phosphate acyltransferase converts LPA into phosphatidic acid (PA or 1,2-diacyl-sn-glycerol 3-phosphate) by esterifying an acyl-group to the sn-2 position of the glycerol backbone. PA is then transferred to the inner mitochondrial membrane to continue cardiolipin synthesis. Fourth, magnesium-dependent phosphatidate cytidylyltransferase catalyzes the conversion of PA into CDP-diacylglycerol. Fifth, CDP-diacylglycerol--glycerol-3-phosphate 3-phosphatidyltransferase synthesizes phosphatidylglycerophosphate (PGP). Sixth, phosphatidylglycerophosphatase and protein-tyrosine phosphatase dephosphorylates PGP to form phosphatidylglycerol (PG). Last, cardiolipin synthase catalyzes the synthesis of cardiolipin by transferring a phosphatidyl group from a second CDP-diacylglycerol to PG. It requires a divalent metal cation cofactor.

Reactions among these elements
1. Dihydroxyacetone phosphate + NADH => Glycerol 3-phosphate + NAD; enzyme: Glycerol-3-phosphate dehydrogenase [NAD(+)], cytoplasmic (Gpd1)

Proteins
Glycerol-3-phosphate dehydrogenase [NAD(+)], cytoplasmic (Gpd1, P13707); Glycerol-3-phosphate dehydrogenase [NAD(+)], cytoplasmic (Gpd1, Q5DTS5); 1-Acyl-sn-glycerol-3-phosphate acyltransferase epsilon (Agpat5, Q9D1E8); 1-acyl-sn-glycerol-3-phosphate acyltransferase epsilon (Agpat5, Q8CGN6); Phosphatidate cytidylyltransferase 2 (Cds2, Q99L43); Phosphatidate cytidylyltransferase 2 (Cds2, Q6NSU1); CDP-diacylglycerol--glycerol-3-phosphate 3-phosphatidyltransferase, mitochondrial (Pgs1, Q8BHF7); CDP-diacylglycerol--glycerol-3-phosphate 3-phosphatidyltransferase, mitochondrial (Pgs1, Q8R4R7); Phosphatidylglycerophosphatase and protein-tyrosine phosphatase 1 (Ptpmt1, Q66GT5); Phosphatidylglycerophosphatase and protein-tyrosine phosphatase 1 (Ptpmt1, Q9D622); Glycerol-3-phosphate acyltransferase; Cardiolipin synthase

Genes in the diagram
Gpam, Crls1

Metabolites
Coenzyme A; Cytidine monophosphate; Cytidine triphosphate; Dihydroxyacetone phosphate; Glycerol 3-phosphate; Heptadecanoyl-CoA; Hydrogen Ion; Isohexadecanoyl-CoA; NAD; NADH; PG(16:0/16:0); Phosphate; Pyrophosphate; Water